Benzoate degradation - Rhodococcus sp. WMMA185
KEGG pathway rhw00362
Organism: Rhodococcus sp. WMMA185 (Prokaryotes > Bacteria > Actinomycetota > Rhodococcus)
The steps and any description are KEGG's general ones. This genome's genes are matched to them by orthology.
Class: Metabolism > Xenobiotics biodegradation and metabolism

[Reactions]
Cyclohexane-1-carboxylate => trans-4-Hydroxycyclohexanecarboxylate. Cyclohexane-1-carboxylate + 2 Reduced ferredoxin + Oxygen + 2 H+ <=> trans-4-Hydroxycyclohexanecarboxylate + 2 Oxidized ferredoxin + H2O (R13327, EC 1.14.15.40). Catalysed by 3-phenylpropionate/trans-cinnamate dioxygenase ferredoxin reductase component: BFN03_10760, BFN03_15850.
2-Hydroxy-2,4-pentadienoate => 4-Hydroxy-2-oxopentanoate. 2-Hydroxy-2,4-pentadienoate + H2O <=> 4-Hydroxy-2-oxopentanoate (R02601, EC 4.2.1.80). Catalysed by 2-keto-4-pentenoate hydratase: BFN03_15235.
4-Hydroxy-2-oxopentanoate => Acetaldehyde + Pyruvate. Acetaldehyde + Pyruvate <=> 4-Hydroxy-2-oxopentanoate (R00750, EC 4.1.3.39). Catalysed by 4-hydroxy 2-oxovalerate aldolase: BFN03_15225.
Acetaldehyde <=> Acetyl-CoA. Acetaldehyde + CoA + NAD+ <=> Acetyl-CoA + NADH + H+ (R00228, EC 1.2.1.10). Catalysed by acetaldehyde dehydrogenase: BFN03_15230.
3-Oxoadipyl-CoA => Succinyl-CoA + Acetyl-CoA. Succinyl-CoA + Acetyl-CoA <=> CoA + 3-Oxoadipyl-CoA (R00829, EC 2.3.1.16). Catalysed by acetyl-CoA acyltransferase: BFN03_06585.
3,4-Dihydroxybenzoate => 3-Carboxy-cis,cis-muconate. 3,4-Dihydroxybenzoate + Oxygen <=> 3-Carboxy-cis,cis-muconate (R01631, EC 1.13.11.3). Catalysed by protocatechuate 3,4-dioxygenase, alpha subunit: BFN03_10680; protocatechuate 3,4-dioxygenase, beta subunit: BFN03_10675.
3-Carboxy-cis,cis-muconate => 2-Carboxy-2,5-dihydro-5-oxofuran-2-acetate. 2-Carboxy-2,5-dihydro-5-oxofuran-2-acetate <=> 3-Carboxy-cis,cis-muconate (R03307, EC 5.5.1.2). Catalysed by 3-carboxy-cis,cis-muconate cycloisomerase: BFN03_10685.
2-Carboxy-2,5-dihydro-5-oxofuran-2-acetate <=> 2-Oxo-2,3-dihydrofuran-5-acetate. 2-Carboxy-2,5-dihydro-5-oxofuran-2-acetate <=> 2-Oxo-2,3-dihydrofuran-5-acetate + CO2 (R03470, EC 4.1.1.44). Catalysed by 4-carboxymuconolactone decarboxylase: BFN03_12115.
4-Hydroxybenzoate <=> 3,4-Dihydroxybenzoate. 4-Hydroxybenzoate + Oxygen + NADPH + H+ <=> 3,4-Dihydroxybenzoate + NADP+ + H2O (R01298, EC 1.14.13.2). Catalysed by p-hydroxybenzoate 3-monooxygenase: BFN03_19575.
3-Oxopimeloyl-CoA => Glutaryl-CoA. 3-Oxopimeloyl-CoA + CoA <=> Glutaryl-CoA + Acetyl-CoA (R05586, EC 2.3.1.16). Catalysed by acetyl-CoA acyltransferase: BFN03_06585.
Glutaryl-CoA => Crotonoyl-CoA. Glutaryl-CoA + Electron-transferring flavoprotein <=> Crotonoyl-CoA + Reduced electron-transferring flavoprotein + CO2 (R02488, EC 1.3.8.6). Catalysed by glutaryl-CoA dehydrogenase: BFN03_00390.
Crotonoyl-CoA => (S)-3-Hydroxybutanoyl-CoA. (S)-3-Hydroxybutanoyl-CoA <=> Crotonoyl-CoA + H2O (R03026, EC 4.2.1.17). Catalysed by enoyl-CoA hydratase: BFN03_11435, BFN03_17005, BFN03_05195.
(S)-3-Hydroxybutanoyl-CoA => Acetoacetyl-CoA. (S)-3-Hydroxybutanoyl-CoA + NADP+ <=> Acetoacetyl-CoA + NADPH + H+ (R01976, EC 1.1.1.157). Catalysed by 3-hydroxybutyryl-CoA dehydrogenase: BFN03_12945, BFN03_00530, BFN03_19235, BFN03_13355.
Acetoacetyl-CoA => Acetyl-CoA. 2 Acetyl-CoA <=> CoA + Acetoacetyl-CoA (R00238, EC 2.3.1.16, 2.3.1.9). Catalysed by acetyl-CoA C-acetyltransferase: BFN03_14710, BFN03_14730, BFN03_17480, BFN03_15040, BFN03_02075, BFN03_10700, BFN03_00805, BFN03_03375; acetyl-CoA acyltransferase: BFN03_06585.
